Model Exported from COBRA Toolbox (arendma/COMMIT): Arginine and proline metabolism
Organism: Chlamydomonas reinhardtii
37 reactions and 28 genes.

- Acetyl-CoA + L-Glutamate => N-Acetyl-L-glutamate + CoA + H+ in the cytosol. amino-acid N-acetyltransferase, encoded by Cre02.g144800.t1.1.
- N2-Acetyl-L-ornithine + L-Glutamate <=> N-Acetyl-L-glutamate + L-Ornithine in the cytosol. glutamate N-acetyltransferase, encoded by Cre16.g694850.t1.2.
- N-Acetyl-L-glutamate + ATP => N-Acetyl-L-glutamyl 5-phosphate + ADP in the cytosol. acetylglutamate kinase, encoded by Cre01.g015000.t1.2 or Cre17.g705700.t1.2.
- N-Acetyl-L-glutamyl 5-phosphate + H+ + NADPH => N-Acetyl-L-glutamate 5-semialdehyde + NADP+ + Phosphate in the cytosol. N-acetyl-gamma-glutamyl-phosphate reductase, encoded by Cre03.g146187.t1.1.
- N-Acetyl-L-glutamate 5-semialdehyde + L-Glutamate <=> N2-Acetyl-L-ornithine + 2-Oxoglutarate in the cytosol. acetylornithine transaminase, encoded by Cre06.g278163.t1.1.
- N2-Acetyl-L-ornithine + H2O => Acetate + L-Ornithine in the cytosol. acetylornithine deacetylase aminoacylase, encoded by Cre02.g105500.t1.2.
- Carbamoyl phosphate + L-Ornithine <=> L-Citrulline + Phosphate in the cytosol. ornithine carbamoyltransferase (EC 2.1.3.3), encoded by Cre12.g489700.t1.2.
- L-Aspartate + ATP + L-Citrulline => AMP + N(omega)-(L-Arginino)succinate + 2 H+ + Diphosphate in the cytosol. argininosuccinate synthase (EC 6.3.4.5), encoded by Cre09.g416050.t1.2.
- N(omega)-(L-Arginino)succinate <=> L-Arginine + Fumarate in the cytosol. argininosuccinate lyase (EC 4.3.2.1), encoded by Cre01.g021251.t1.1.
- L-Arginine + H+ + H2O => L-Citrulline + Ammonium in the cytosol. arginine deiminase (EC 3.5.3.6), encoded by Cre08.g360350.t1.1 or Cre08.g360350.t2.1.
- L-Arginine + ATP + tRNA(Arg) => AMP + L-Arginyl-tRNA(Arg) + H+ + Diphosphate in the cytosol. arginine---tRNA ligase, encoded by Cre03.g143887.t1.1.
- L-Arginyl-tRNA(Arg) + H2O => L-Arginine + tRNA(Arg) in the cytosol. arginine-tRNA aminoacylhydrolase, encoded by Cre17.g747297.t1.1 or Cre02.g076600.t1.2.
- L-Arginine + NADPH + O2 => L-Citrulline + 2 H+ + NADP+ + Nitric oxide in the cytosol. nitric-oxide synthase (EC 1.14.13.39), encoded by Cre09.g400550.t1.2.
- L-Arginine + H+ + NADPH + O2 => H2O + NADP+ + N-(omega)-Hydroxyarginine in the cytosol. L-Arginine,NADPH:oxygen oxidoreductase (N-(omega)-hydroxyarginine-forming) (EC 1.14.13.39), encoded by Cre09.g400550.t1.2.
- H+ + NADPH + 2 N-(omega)-Hydroxyarginine + 2 O2 => 2 L-Citrulline + 2 H2O + NADP+ + 2 Nitric oxide in the cytosol. N-(omega)-Hydroxyarginine,NADPH:oxygen oxidoreductase (nitric-oxide-forming) (EC 1.14.13.39), encoded by Cre09.g400550.t1.2.
- 4-Aminobutanoate + L-Histidine => H2O + Homocarnosine in the cytosol. alpha-Aminobutyryl histidine hydrolase (EC 3.4.13.18, 3.4.13.20, 3.4.13.3), encoded by Cre13.g607000.t1.2.
- L-Glutamate 5-phosphate + H+ + NADPH => L-Glutamate 5-semialdehyde + NADP+ + Phosphate in the mitochondria. glutamate-5-semialdehyde dehydrogenase, mitochondria, encoded by Cre03.g146527.t1.1.
- L-Glutamate 5-semialdehyde + H2O + NAD+ <=> L-Glutamate + 2 H+ + NADH in the mitochondria. L-glutamate gamma-semialdehyde:NAD+ oxidoreductase, encoded by Cre12.g520350.t1.2.
- N-Acetyl-L-glutamate 5-semialdehyde + L-Glutamate <=> N2-Acetyl-L-ornithine + 2-Oxoglutarate in the mitochondria. acetylornithine transaminase, mitochondria, encoded by Cre06.g278163.t1.1.
- 2-Oxoglutarate + L-Ornithine => L-Glutamate 5-semialdehyde + L-Glutamate in the mitochondria. L-Ornithine:2-oxo-acid aminotransferase (EC 2.6.1.13), encoded by Cre11.g474800.t1.2.
- L-Glutamate + H2O + NAD+ => 2-Oxoglutarate + H+ + NADH + Ammonium in the mitochondria. glutamate dehydrogenase, mitochondria (EC 1.4.1.2, 1.4.1.3, 1.4.1.4), encoded by Cre05.g232150.t1.2 or Cre09.g388800.t1.2.
- L-Glutamate 5-phosphate + H+ + NADPH => L-Glutamate 5-semialdehyde + NADP+ + Phosphate in the glyoxysome. glutamate-5-semialdehyde dehydrogenase, glyoxysome (EC 1.2.1.41), encoded by Cre03.g146527.t1.1.
- 2 H+ + NADPH + L-1-Pyrroline-3-hydroxy-5-carboxylate => trans-4-Hydroxy-L-proline (protein-linked) + NADP+ in the cytosol. Trans-4-Hydroxy-L-proline:NADP+ 5-oxidoreductase, encoded by Cre03.g154550.t1.1.
- 2 H2O + NAD+ + L-1-Pyrroline-3-hydroxy-5-carboxylate => L-erythro-4-Hydroxyglutamate + H+ + NADH in the cytosol. L-1-pyrroline-3-hydroxy-5-carboxylate:NAD+ oxidoreductase, encoded by Cre12.g520350.t1.2.
- Carbamoyl phosphate + L-Ornithine <=> L-Citrulline + Phosphate in the chloroplast. ornithine carbamoyltransferase, chloroplast (EC 2.1.3.3), encoded by Cre12.g489700.t1.2.
- Carbamoyl phosphate + L-Ornithine <=> L-Citrulline + Phosphate in the mitochondria. ornithine carbamoyltransferase, mitochondrial (EC 2.1.3.3), encoded by Cre12.g489700.t1.2.
- ATP + L-Glutamate => ADP + L-Glutamate 5-phosphate in the cytosol. glutamate 5-kinase (EC 2.7.2.11), encoded by Cre17.g705850.t1.2.
- L-Glutamate 5-phosphate + H+ + NADPH => L-Glutamate 5-semialdehyde + NADP+ + Phosphate in the cytosol. glutamate-5-semialdehyde dehydrogenase, encoded by Cre03.g146527.t1.1.
- L-Glutamate 5-semialdehyde <=> 1-Pyrroline-5-carboxylate + H+ + H2O in the cytosol. Glutamate semialdehyde conversion, no gene assigned.
- 1-Pyrroline-5-carboxylate + 2 H+ + NADPH => NADP+ + L-Proline in the cytosol. pyrroline-5-carboxylate reductase (EC 1.5.1.2), encoded by Cre03.g154550.t1.1.
- ATP + L-Proline + tRNA(Pro) => AMP + H+ + Diphosphate + L-Prolyl-tRNA(Pro) in the cytosol. proline---tRNA ligase, encoded by Cre09.g406200.t1.2 or Cre10.g429100.t1.2.
- H2O + L-Prolyl-tRNA(Pro) => L-Proline + tRNA(Pro) in the cytosol. proline-tRNA aminoacylhydrolase, encoded by Cre17.g747297.t1.1 or Cre02.g076600.t1.2.
- L-Glutamate + H2O + NAD+ => 2-Oxoglutarate + H+ + NADH + Ammonium in the chloroplast. glutamate dehydrogenase (EC 1.4.1.2, 1.4.1.3, 1.4.1.4), no gene assigned.
- L-Glutamate + H2O + NADP+ => 2-Oxoglutarate + H+ + NADPH + Ammonium in the chloroplast. glutamate dehydrogenase [NAD(P)+] (EC 1.4.1.13, 1.4.1.3, 1.4.1.4), no gene assigned.
- L-Proline + Ubiquinone <=> 1-Pyrroline-5-carboxylate + H+ + Ubiquinol in the mitochondria. L-proline:quinone oxidoreductase, encoded by Cre01.g036850.t1.2 or Cre16.g648350.t1.1.
- 1-Pyrroline-5-carboxylate + 2 H+ + NADPH => NADP+ + L-Proline in the mitochondria. pyrroline-5-carboxylate reductase, mitochondria (EC 1.5.1.2), encoded by Cre03.g154550.t1.1.
- 1-Pyrroline-5-carboxylate + 2 H2O + NAD+ => L-Glutamate + H+ + NADH in the mitochondria. (S)-1-pyrroline-5-carboxylate:NAD+ oxidoreductase, encoded by Cre12.g520350.t1.2.

Genes: Cre06.g278163.t1.1, Cre16.g694850.t1.2, Cre12.g520350.t1.2, Cre01.g036850.t1.2, Cre16.g648350.t1.1, Cre02.g144800.t1.1, Cre13.g607000.t1.2, Cre03.g146187.t1.1, Cre01.g015000.t1.2, Cre17.g705700.t1.2, Cre02.g105500.t1.2, Cre08.g360350.t1.1, Cre08.g360350.t2.1, Cre03.g143887.t1.1, Cre03.g146527.t1.1, Cre09.g400550.t1.2, Cre11.g474800.t1.2, Cre03.g154550.t1.1, Cre09.g406200.t1.2, Cre10.g429100.t1.2, Cre17.g747297.t1.1, Cre02.g076600.t1.2, Cre01.g021251.t1.1, Cre12.g489700.t1.2, Cre09.g416050.t1.2, Cre17.g705850.t1.2, Cre05.g232150.t1.2, Cre09.g388800.t1.2